Path2Models BMID000000140229: Lipoic acid metabolism
Organism: Corynebacterium diphtheriae (strain VA01)
4 reactions and 2 genes.
The model assigns no subsystems; reactions are grouped by the KEGG pathway of their KEGG reaction, so a group may be only a fragment of its pathway. Arrows are two-way because the pipeline did not curate directions.

- 2 5'-deoxyadenosine + 2 L-methionine zwitterion + a [lipoyl-carrier protein] N6-lipoyl-L-lysine <-> 2 S-adenosyl-L-methionine + Protein N6-(octanoyl)lysine + 2 a sulfur acceptor in the intracellular. protein N6-(octanoyl)lysine:sulfur sulfurtransferase (EC 2.8.1.8), encoded by CDVA01_1514.
- apoprotein + octanoyl-[acyl-carrier protein] <-> Protein N6-(octanoyl)lysine + holo-[acyl-carrier protein] in the intracellular. octanoyl-[acp]:protein N6-octanoyltransferase (EC 2.3.1.181), encoded by CDVA01_1513.
- holo-[acyl-carrier protein] + a [lipoyl-carrier protein] N6-lipoyl-L-lysine <-> Lipoyl-[acp] + apoprotein in the intracellular. lipoyl-[acp]:protein N6-lipoyltransferase (EC 2.3.1.181), encoded by CDVA01_1513.
- 2 5'-deoxyadenosine + 2 L-methionine zwitterion + Lipoyl-[acp] <-> 2 S-adenosyl-L-methionine + 2 a sulfur acceptor + octanoyl-[acyl-carrier protein] in the intracellular. octanoyl-[acp]:sulfur sulfurtransferase (EC 2.8.1.8), encoded by CDVA01_1514.